One subsystem of MGYG000313261.gff (ParkinsonLab/ChickenGIT_modeling), a genome-scale metabolic model of an organism or community that the file does not name: 3 reactions and 1 gene.

reaction | equation | compartment | EC | gene rule | PMID
3-oxoadipate:NAD+ oxidoreductase | H+ + NADH + Maleylacetate → NAD + 3-Oxoadipate | cytosol | 1.3.1.32 | MGYG000313261_28_11378_9951 | -
3-oxoadipate:NADP+ oxidoreductase | H+ + NADPH + Maleylacetate → NADP + 3-Oxoadipate | cytosol | 1.3.1.32 | MGYG000313261_28_11378_9951 | -
maleylacetate reductase | H+ + NADH + 5-Methylmaleylacetate → NAD + 2-Methyl-3-oxoadipate | cytosol | 1.3.1.32 | MGYG000313261_28_11378_9951 | -

Subsystem: resorcinol degradation